A KEGG organism pathway
Organism: Pseudoalteromonas sp. JSTW (Prokaryotes > Bacteria > other Gammaproteobacteria > Pseudoalteromonas)
Derived from the reference map by orthology, which does not show that the pathway is active here.
Only part of this genome's gene assignments is listed here.

Reaction sequence 1 (genes listed for only part of it):
1) Sulfur-carrier protein => Adenylyl-[sulfur-carrier protein]. Reaction R07459.
2) Adenylyl-[sulfur-carrier protein] => Thiocarboxy-[sulfur-carrier protein]. [Enzyme]-S-sulfanylcysteine + Adenylyl-[sulfur-carrier protein] + Reduced acceptor <=> AMP + Thiocarboxy-[sulfur-carrier protein] + [Enzyme]-cysteine + Acceptor (R07461, EC 2.8.1.4). Catalysed by tRNA uracil 4-sulfurtransferase: thiI (GZH31_03130).
3) New starting compound: L-Tyrosine => Iminoglycine. Reaction R10246.
4) 1-Deoxy-D-xylulose 5-phosphate + Iminoglycine + Thiocarboxy-[sulfur-carrier protein] => 2-[(2R,5Z)-2-Carboxy-4-methylthiazol-5(2H)-ylidene]ethyl phosphate. 1-Deoxy-D-xylulose 5-phosphate + Iminoglycine + Thiocarboxy-[sulfur-carrier protein] <=> 2-[(2R,5Z)-2-Carboxy-4-methylthiazol-5(2H)-ylidene]ethyl phosphate + Sulfur-carrier protein + 2 H2O (R10247, EC 2.8.1.10). Catalysed by thiazole synthase: GZH31_02030.
5) 2-[(2R,5Z)-2-Carboxy-4-methylthiazol-5(2H)-ylidene]ethyl phosphate => 2-(2-Carboxy-4-methylthiazol-5-yl)ethyl phosphate. Reaction R09977.
6) New starting compound: Aminoimidazole ribotide => 4-Amino-2-methyl-5-(phosphooxymethyl)pyrimidine. Aminoimidazole ribotide + S-Adenosyl-L-methionine <=> 4-Amino-2-methyl-5-(phosphooxymethyl)pyrimidine + 5'-Deoxyadenosine + L-Methionine + Formate + CO (R03472, EC 4.1.99.17). Catalysed by phosphomethylpyrimidine synthase: thiC (GZH31_02015).
7) 4-Amino-2-methyl-5-(phosphooxymethyl)pyrimidine => 4-Amino-5-hydroxymethyl-2-methylpyrimidine diphosphate. ATP + 4-Amino-2-methyl-5-(phosphooxymethyl)pyrimidine <=> ADP + 4-Amino-5-hydroxymethyl-2-methylpyrimidine diphosphate (R04509, EC 2.7.4.7). Catalysed by hydroxymethylpyrimidine kinase / phosphomethylpyrimidine kinase / thiamine-phosphate diphosphorylase: thiE (GZH31_02035).
8) 4-Amino-5-hydroxymethyl-2-methylpyrimidine diphosphate + 2-(2-Carboxy-4-methylthiazol-5-yl)ethyl phosphate => Thiamin monophosphate. 4-Amino-5-hydroxymethyl-2-methylpyrimidine diphosphate + 2-(2-Carboxy-4-methylthiazol-5-yl)ethyl phosphate <=> Thiamin monophosphate + Diphosphate + CO2 (R10712, EC 2.5.1.3). Catalysed by hydroxymethylpyrimidine kinase / phosphomethylpyrimidine kinase / thiamine-phosphate diphosphorylase: thiE.
9) Thiamin monophosphate => Thiamin diphosphate. ATP + Thiamin monophosphate <=> ADP + Thiamin diphosphate (R00617, EC 2.7.4.16). Catalysed by thiamine-monophosphate kinase: thiL (GZH31_12485).

Reaction sequence 2 (genes listed for only part of it):
1) 5-(2-Hydroxyethyl)-4-methylthiazole => 4-Methyl-5-(2-phosphooxyethyl)thiazole. Reaction R04448.
2) New starting compound: 4-Amino-5-hydroxymethyl-2-methylpyrimidine => 4-Amino-2-methyl-5-(phosphooxymethyl)pyrimidine. ATP + 4-Amino-5-hydroxymethyl-2-methylpyrimidine <=> ADP + 4-Amino-2-methyl-5-(phosphooxymethyl)pyrimidine (R03471, EC 2.7.1.49). Catalysed by hydroxymethylpyrimidine kinase / phosphomethylpyrimidine kinase / thiamine-phosphate diphosphorylase: thiE.
3) 4-Amino-2-methyl-5-(phosphooxymethyl)pyrimidine => 4-Amino-5-hydroxymethyl-2-methylpyrimidine diphosphate. Reaction R04509 (thiE), as in step 7 of reaction sequence 1.
4) 4-Amino-5-hydroxymethyl-2-methylpyrimidine diphosphate + 4-Methyl-5-(2-phosphooxyethyl)thiazole => Thiamin monophosphate. 4-Amino-5-hydroxymethyl-2-methylpyrimidine diphosphate + 4-Methyl-5-(2-phosphooxyethyl)thiazole <=> Diphosphate + Thiamin monophosphate (R03223, EC 2.5.1.3). Catalysed by hydroxymethylpyrimidine kinase / phosphomethylpyrimidine kinase / thiamine-phosphate diphosphorylase: thiE.

Further reactions:
Thiamin monophosphate => Thiamine. Thiamin monophosphate + H2O <=> Thiamine + Orthophosphate (R02135, EC 3.1.3.1, 3.1.3.100). Catalysed by alkaline phosphatase: GZH31_17765; ribosome biogenesis GTPase / thiamine phosphate phosphatase: rsgA (GZH31_02050).
Thiamin diphosphate => Thiamin monophosphate. Thiamin diphosphate + H2O <=> Thiamin monophosphate + Orthophosphate (R00615, EC 3.6.1.-). Catalysed by ribosome biogenesis GTPase / thiamine phosphate phosphatase: rsgA.
Thiamin diphosphate => Thiamin triphosphate. Thiamin diphosphate + ADP <=> Thiamin triphosphate + AMP (R11319, EC 2.7.4.3). Catalysed by adenylate kinase: adk (GZH31_09895).
D-Glyceraldehyde 3-phosphate + Pyruvate => 1-Deoxy-D-xylulose 5-phosphate. Pyruvate + D-Glyceraldehyde 3-phosphate <=> 1-Deoxy-D-xylulose 5-phosphate + CO2 (R05636, EC 2.2.1.7). Catalysed by 1-deoxy-D-xylulose-5-phosphate synthase: dxs (GZH31_12460).

Name of this pathway: Thiamine metabolism - Pseudoalteromonas sp. JSTW
KEGG pathway psjs00730
Class: Metabolism > Metabolism of cofactors and vitamins
